AGORA2 Lactobacillus johnsonii FI9785: Plant polysaccharide degradation
Organism: Lactobacillus johnsonii FI9785
6 reactions and 4 genes.
Reactions are grouped by the subsystem they have in other AGORA2 strains.

1. Digalacturonate hydrolase
   Digalacturonate + H2O <-> 2 D-Galacturonate  (cytoplasm)
   Genes: FI9785_RS01115

2. a-galactosidase (stachyose), EC 3.2.1.22
   H2O + Stachyose <-> D-Galactose + Raffinose  (cytoplasm)
   Genes: FI9785_RS02525
   MetaNetX MNXR35877

3. Raffinose galactohydrolase, EC 3.2.1.22
   H2O + Raffinose -> D-Galactose + Sucrose  (cytoplasm)
   Genes: FI9785_RS02525
   MetaNetX MNXR32322

4. sucrose hydrolyzing enzyme, EC 3.2.1.26
   H2O + Sucrose -> D-Fructose + D-glucose  (cytoplasm)
   Genes: FI9785_RS01075
   MetaNetX MNXR93687

5. raffinose hydrolyzing enzyme, EC 3.2.1.26
   H2O + Raffinose -> D-Fructose + Melibiose  (cytoplasm)
   Genes: FI9785_RS08030
   MetaNetX MNXR84097

6. a-galactosidase (melibiose), EC 3.2.1.22
   H2O + Melibiose -> D-Galactose + D-glucose  (cytoplasm)
   Genes: FI9785_RS02525
   MetaNetX MNXR93706